One subsystem of output_orthofinder_from_CFT073 (PaulineGHG/aucomana), a genome-scale metabolic model of an organism or community that the file does not name: 3 reactions and 3 genes.

1. GTP cyclohydrolase I
   GTP + H2O -> H+ + formate + 7,8-dihydroneopterin 3'-triphosphate  (cytosol)
   Genes: UTI89_C2427

2. Dihydroneopterin aldolase
   D-erythro-7,8-dihydroneopterin -> 6-(hydroxymethyl)-7,8-dihydropterin + glycolaldehyde  (cytosol)
   Genes: UTI89_C3494

3. 2-amino-4-hydroxy-6- hydroxymethyldihydropteridine pyrophosphokinase
   6-(hydroxymethyl)-7,8-dihydropterin + ATP -> H+ + (7,8-dihydropterin-6-yl)methyl diphosphate + AMP  (cytosol)
   Genes: UTI89_C0156

Genes: UTI89_C2427, UTI89_C3494, UTI89_C0156

Subsystem: 6-hydroxymethyl-dihydropterin diphosphate biosynthesis I